# Cardiolipin Biosynthesis CL(18:1(9Z)/20:5(5Z,8Z,11Z,14Z,17Z)/22:6(4Z,7Z,10Z,13Z,16Z,19Z)/18:4(6Z,9Z,12Z,15Z)) (PW298968)

Organism: Mus musculus
Category: Metabolic
Propagated by homology from PW217596

## Description
Cardiolipin (CL) is an important component of the inner mitochondrial membrane where it constitutes about 20% of the total lipid composition. It is essential for the optimal function of numerous enzymes that are involved in mitochondrial energy metabolism (Wikipedia). Cardiolipin biosynthesis occurs mainly in the mitochondria, but there also exists an alternative synthesis route for CDP-diacylglycerol that takes place in the endoplasmic reticulum. This second route may supplement this pathway. All membrane-localized enzymes are coloured dark green in the image. First, dihydroxyacetone phosphate (or glycerone phosphate) from glycolysis is used by the cytosolic enzyme glycerol-3-phosphate dehydrogenase [NAD(+)] to synthesize sn-glycerol 3-phosphate. Second, the mitochondrial outer membrane enzyme glycerol-3-phosphate acyltransferase esterifies an acyl-group to the sn-1 position of sn-glycerol 3-phosphate to form 1-acyl-sn-glycerol 3-phosphate (lysophosphatidic acid or LPA). Third, the enzyme 1-acyl-sn-glycerol-3-phosphate acyltransferase converts LPA into phosphatidic acid (PA or 1,2-diacyl-sn-glycerol 3-phosphate) by esterifying an acyl-group to the sn-2 position of the glycerol backbone. PA is then transferred to the inner mitochondrial membrane to continue cardiolipin synthesis. Fourth, magnesium-dependent phosphatidate cytidylyltransferase catalyzes the conversion of PA into CDP-diacylglycerol. Fifth, CDP-diacylglycerol--glycerol-3-phosphate 3-phosphatidyltransferase synthesizes phosphatidylglycerophosphate (PGP). Sixth, phosphatidylglycerophosphatase and protein-tyrosine phosphatase dephosphorylates PGP to form phosphatidylglycerol (PG). Last, cardiolipin synthase catalyzes the synthesis of cardiolipin by transferring a phosphatidyl group from a second CDP-diacylglycerol to PG. It requires a divalent metal cation cofactor.

## Reactions among these elements
1. Dihydroxyacetone phosphate + NADH => Glycerol 3-phosphate + NAD; enzyme: Glycerol-3-phosphate dehydrogenase [NAD(+)], cytoplasmic (Gpd1)
2. CDP-DG(18:1(9Z)/20:5(5Z,8Z,11Z,14Z,17Z)) + Glycerol 3-phosphate => PGP(18:1(9Z)/20:5(5Z,8Z,11Z,14Z,17Z)) + Cytidine monophosphate; enzyme: CDP-diacylglycerol--glycerol-3-phosphate 3-phosphatidyltransferase, mitochondrial
3. Oleoyl-CoA + Glycerol 3-phosphate => Coenzyme A + LysoPA(18:1(9Z)/0:0); enzyme: Glycerol-3-phosphate acyltransferase (Gpam), glycerol-3-phosphate acyltransferase
4. LysoPA(18:1(9Z)/0:0) + Eicosapentaenoyl-CoA => Coenzyme A + PA(18:1(9Z)/20:5(5Z,8Z,11Z,14Z,17Z)); enzyme: 1-Acyl-sn-glycerol-3-phosphate acyltransferase epsilon

## Proteins
Glycerol-3-phosphate dehydrogenase [NAD(+)], cytoplasmic (Gpd1, P13707); Glycerol-3-phosphate dehydrogenase [NAD(+)], cytoplasmic (Gpd1, Q5DTS5); 1-Acyl-sn-glycerol-3-phosphate acyltransferase epsilon (Agpat5, Q9D1E8); 1-acyl-sn-glycerol-3-phosphate acyltransferase epsilon (Agpat5, Q8CGN6); Phosphatidate cytidylyltransferase 2 (Cds2, Q99L43); Phosphatidate cytidylyltransferase 2 (Cds2, Q6NSU1); CDP-diacylglycerol--glycerol-3-phosphate 3-phosphatidyltransferase, mitochondrial (Pgs1, Q8BHF7); CDP-diacylglycerol--glycerol-3-phosphate 3-phosphatidyltransferase, mitochondrial (Pgs1, Q8R4R7); Phosphatidylglycerophosphatase and protein-tyrosine phosphatase 1 (Ptpmt1, Q66GT5); Phosphatidylglycerophosphatase and protein-tyrosine phosphatase 1 (Ptpmt1, Q9D622); Glycerol-3-phosphate acyltransferase; Cardiolipin synthase

## Genes in the diagram
Gpam, Crls1

## Metabolites
CDP-DG(18:1(9Z)/20:5(5Z,8Z,11Z,14Z,17Z)); Coenzyme A; Cytidine monophosphate; Cytidine triphosphate; Dihydroxyacetone phosphate; Eicosapentaenoyl-CoA; Glycerol 3-phosphate; Hydrogen Ion; LysoPA(18:1(9Z)/0:0); NAD; NADH; Oleoyl-CoA; PA(18:1(9Z)/20:5(5Z,8Z,11Z,14Z,17Z)); PG(16:0/16:0); PGP(18:1(9Z)/20:5(5Z,8Z,11Z,14Z,17Z)); Phosphate; Pyrophosphate; Water